One subsystem of mbry_add_from_modelseed_4 (xinlia/BuildGEM), a genome-scale metabolic model of Methylocystis bryophila: 14 reactions.
The model file names no subsystems; reactions are grouped by the subsystem or pathway that their identifiers have in BiGG, VMH, KEGG or MetaCyc, so a group may be only a fragment of its pathway.

reaction | equation | compartment | EC | gene rule | PMID
butanoyl-CoA:acetyl-CoA C-butanoyltransferase | Butyryl-CoA + Acetyl-CoA ⇌ 3-Oxohexanoyl-CoA + CoA | cytosol | 2.3.1.16, 2.3.1.9 | - | -
(S)-Hydroxyhexanoyl-CoA:NAD+ oxidoreductase | (S)-Hydroxyhexanoyl-CoA + NAD ⇌ NADH + H+ + 3-Oxohexanoyl-CoA | cytosol | 1.1.1.211, 1.1.1.35 | - | -
(S)-Hydroxyhexanoyl-CoA hydro-lyase | (S)-Hydroxyhexanoyl-CoA ⇌ (2E)-Hexenoyl-CoA + H2O | cytosol | 4.2.1.-, 4.2.1.17, 4.2.1.74 | - | -
(S)-Hydroxyoctanoyl-CoA:NAD+ oxidoreductase | (S)-Hydroxyoctanoyl-CoA + NAD ⇌ 3-Oxooctanoyl-CoA + NADH + H+ | cytosol | 1.1.1.211, 1.1.1.35 | - | -
(S)-Hydroxyoctanoyl-CoA hydro-lyase | (S)-Hydroxyoctanoyl-CoA ⇌ (2E)-Octenoyl-CoA + H2O | cytosol | 4.2.1.17, 4.2.1.74 | - | -
(S)-Hydroxydecanoyl-CoA:NAD+ oxidoreductase | (S)-Hydroxydecanoyl-CoA + NAD ⇌ 3-Oxodecanoyl-CoA + NADH + H+ | cytosol | 1.1.1.211, 1.1.1.35 | - | -
(S)-Hydroxydecanoyl-CoA hydro-lyase | (S)-Hydroxydecanoyl-CoA ⇌ (2E)-Decenoyl-CoA + H2O | cytosol | 4.2.1.17, 4.2.1.74 | - | -
(S)-3-Hydroxydodecanoyl-CoA:NAD+ oxidoreductase | (S)-3-Hydroxydodecanoyl-CoA + NAD ⇌ 3-Oxododecanoyl-CoA + NADH + H+ | cytosol | 1.1.1.211, 1.1.1.35 | - | -
(S)-3-Hydroxydodecanoyl-CoA hydro-lyase | (S)-3-Hydroxydodecanoyl-CoA ⇌ (2E)-Dodecenoyl-CoA + H2O | cytosol | 4.2.1.17, 4.2.1.74 | - | -
(S)-3-Hydroxytetradecanoyl-CoA hydro-lyase | (S)-3-Hydroxytetradecanoyl-CoA ⇌ (2E)-Tetradecenoyl-CoA + H2O | cytosol | 4.2.1.17, 4.2.1.74 | - | -
(S)-3-Hydroxytetradecanoyl-CoA:NAD+ oxidoreductase | NAD + (S)-3-Hydroxytetradecanoyl-CoA ⇌ 3-Oxotetradecanoyl-CoA + NADH + H+ | cytosol | 1.1.1.211, 1.1.1.35 | - | -
(S)-3-Hydroxyhexadecanoyl-CoA:NAD+ oxidoreductase | (S)-3-Hydroxyhexadecanoyl-CoA + NAD ⇌ 3-Oxopalmitoyl-CoA + NADH + H+ | cytosol | 1.1.1.211, 1.1.1.35 | - | -
(S)-3-Hydroxyhexadecanoyl-CoA hydro-lyase | (S)-3-Hydroxyhexadecanoyl-CoA ⇌ (2E)-Hexadecenoyl-CoA + H2O | cytosol | 4.2.1.17, 4.2.1.74 | - | -
Palmitoyl-CoA hydrolase | H2O + Palmitoyl-CoA → CoA + H+ + Palmitate | cytosol | 3.1.2.2, 3.1.2.22 | - | -

Subsystem: Fatty acid elongation